One subsystem of filtered-Reactions.tbl (DriesClose/Validation-PaRMMoSaHN), a genome-scale metabolic model of an organism or community that the file does not name: 12 reactions and 10 genes.

1. glutamate racemase, EC 5.1.1.3
   L-Glutamate <=> D-Glutamate  (cytosol)
   Genes: KMAKEL_07330

2. UDP-N-acetylmuramoyl-L-alanine:D-glutamate ligase(ADP-forming), EC 6.3.2.9
   ATP + D-Glutamate + UDP-N-acetylmuramoyl-L-alanine => H+ + ADP + Phosphate + UDP-N-acetylmuramoyl-L-alanyl-D-glutamate  (cytosol)
   Genes: KMAKEL_12925

3. UDP-N-acetylmuramoyl-L-alanyl-D-glutamate:(L)-meso-2,6-diaminoheptanedioate gamma-ligase (ADP-forming), EC 6.3.2.13
   ATP + meso-2,6-Diaminopimelate + UDP-N-acetylmuramoyl-L-alanyl-D-glutamate => H+ + ADP + Phosphate + UDP-N-acetylmuramoyl-L-alanyl-D-gamma-glutamyl-meso-2-6-diaminopimelate  (cytosol)
   Genes: KMAKEL_12770

4. Phosphoenolpyruvate:UDP-N-acetyl-D-glucosamine 1-carboxyvinyl-transferase, EC 2.5.1.7
   Phosphoenolpyruvate + UDP-N-acetylglucosamine => Phosphate + UDP-N-acetylglucosamine enolpyruvate  (cytosol)
   Genes: KMAKEL_07950 or KMAKEL_12935

5. UDP-N-acetylmuramate:NADP+ oxidoreductase, EC 1.3.1.98, 1.1.1.158
   H+ + NADH + UDP-N-acetylglucosamine enolpyruvate => NAD + UDP-MurNAc  (cytosol)
   Genes: KMAKEL_14550

6. UDP-N-acetylmuramate:L-alanine ligase (ADP-forming), EC 6.3.2.8
   ATP + L-Alanine + UDP-MurNAc => H+ + ADP + Phosphate + UDP-N-acetylmuramoyl-L-alanine  (cytosol)
   Genes: KMAKEL_06425

7. UDP-N-acetylmuramate:NADP+ oxidoreductase, EC 1.3.1.98, 1.1.1.158
   H+ + NADPH + UDP-N-acetylglucosamine enolpyruvate => NADP + UDP-MurNAc  (cytosol)
   Genes: KMAKEL_14550

8. D-AlanineD-Alanine ligase (ADP-forming), EC 6.3.2.4
   ATP + 2 D-Alanine => H+ + ADP + Phosphate + Ala-Ala  (cytosol)
   Genes: KMAKEL_11515

9. UDPMurAc(oyl-L-Ala-D-gamma-Glu-L-Lys-D-Ala-D-Ala):undecaprenyl-phosphate phospho-N-acetylmuramoyl-pentapeptide-transferase, EC 2.7.8.13
   Undecaprenylphosphate + UDPMurAc(oyl-L-Ala-D-gamma-Glu-L-Lys-D-Ala-D-Ala) <=> UMP + MurAc(oyl-L-Ala-D-gamma-Glu-L-Lys-D-Ala-D-Ala)-diphospho- undecaprenol  (cytosol)
   Genes: KMAKEL_12920

10. UDP-N-acetylmuramoyl-L-alanyl-gamma-D-glutamyl-meso-2,6-diaminopimeloyl-D-alanyl-D-alanine:undecaprenyl-phosphate phospho-N-acetylmuramoyl-pentapeptide-transferase, EC 2.7.8.13
   Undecaprenylphosphate + UDP-N-acetylmuramoyl-L-alanyl-D-glutamyl-6-carboxy-L-lysyl-D-alanyl- D-alanine <=> UMP + Undecaprenyl-diphospho-N-acetylmuramoyl-L-alanyl-D-glutamyl-meso-2-6-diaminopimeloyl-D-alanyl-D-alanine  (cytosol)
   Genes: KMAKEL_12920

11. UDP-N-acetyl-D-glucosamine:undecaprenyl-diphospho-N-acetylmuramoyl-L-alanyl-gamma-D-glutamyl-meso-2,6-diaminopimeloyl-D-alanyl-D-alanine 4-beta-N-acetylglucosaminlytransferase, EC 2.4.1.227
   UDP-N-acetylglucosamine + Undecaprenyl-diphospho-N-acetylmuramoyl-L-alanyl-D-glutamyl-meso-2-6-diaminopimeloyl-D-alanyl-D-alanine <=> UDP + Undecaprenyl-diphospho-N-acetylmuramoyl--N-acetylglucosamine-L-ala-D-glu-meso-2-6-diaminopimeloyl-D-ala-D-ala  (cytosol)
   Genes: KMAKEL_06505

12. UDP-N-acetyl-D-glucosamine:N-acetyl-alpha-D-muramyl(oyl-L-Ala-gamma-D-Glu-L-Lys-D-Ala-D-Ala)-diphosphoundecaprenol 4-beta-N-acetylglucosaminlytransferase, EC 2.4.1.227
   UDP-N-acetylglucosamine + MurAc(oyl-L-Ala-D-gamma-Glu-L-Lys-D-Ala-D-Ala)-diphospho- undecaprenol <=> UDP + Undecaprenyl-diphospho-N-acetylmuramoyl-(N-acetylglucosamine)-L-alanyl-gamma-D-glutamyl-L-lysyl-D-alanyl-D-alanine  (cytosol)
   Genes: KMAKEL_06505

Genes: KMAKEL_07330, KMAKEL_07950, KMAKEL_12935, KMAKEL_11515, KMAKEL_12925, KMAKEL_12770, KMAKEL_14550, KMAKEL_06425, KMAKEL_06505, KMAKEL_12920

Subsystem: PEPTIDOGLYCANSYN-PWY2